Cardiolipin Biosynthesis CL(18:1(9Z)/14:0/22:5(7Z,10Z,13Z,16Z,19Z)/16:0) (SMP0291454)

Organism: Mus musculus
Category: Metabolite Pathway / Metabolic

Summary
Cardiolipin (CL) is an important component of the inner mitochondrial membrane where it constitutes about 20% of the total lipid composition. It is essential for the optimal function of numerous enzymes that are involved in mitochondrial energy metabolism (Wikipedia). Cardiolipin biosynthesis occurs mainly in the mitochondria, but there also exists an alternative synthesis route for CDP-diacylglycerol that takes place in the endoplasmic reticulum. This second route may supplement this pathway. All membrane-localized enzymes are coloured dark green in the image. First, dihydroxyacetone phosphate (or glycerone phosphate) from glycolysis is used by the cytosolic enzyme glycerol-3-phosphate dehydrogenase [NAD(+)] to synthesize sn-glycerol 3-phosphate. Second, the mitochondrial outer membrane enzyme glycerol-3-phosphate acyltransferase esterifies an acyl-group to the sn-1 position of sn-glycerol 3-phosphate to form 1-acyl-sn-glycerol 3-phosphate (lysophosphatidic acid or LPA). Third, the enzyme 1-acyl-sn-glycerol-3-phosphate acyltransferase converts LPA into phosphatidic acid (PA or 1,2-diacyl-sn-glycerol 3-phosphate) by esterifying an acyl-group to the sn-2 position of the glycerol backbone. PA is then transferred to the inner mitochondrial membrane to continue cardiolipin synthesis. Fourth, magnesium-dependent phosphatidate cytidylyltransferase catalyzes the conversion of PA into CDP-diacylglycerol. Fifth, CDP-diacylglycerol--glycerol-3-phosphate 3-phosphatidyltransferase synthesizes phosphatidylglycerophosphate (PGP). Sixth, phosphatidylglycerophosphatase and protein-tyrosine phosphatase dephosphorylates PGP to form phosphatidylglycerol (PG). Last, cardiolipin synthase catalyzes the synthesis of cardiolipin by transferring a phosphatidyl group from a second CDP-diacylglycerol to PG. It requires a divalent metal cation cofactor.

Reactions among these elements
1. Dihydroxyacetone phosphate + NADH => Glycerol 3-phosphate + NAD; catalysed by Glycerol-3-phosphate dehydrogenase [NAD(+)], cytoplasmic (Gpd1)
2. Oleoyl-CoA + Glycerol 3-phosphate => Coenzyme A + LysoPA(18:1(9Z)/0:0); catalysed by Glycerol-3-phosphate acyltransferase (Gpam), glycerol-3-phosphate acyltransferase

Proteins
Glycerol-3-phosphate dehydrogenase [NAD(+)], cytoplasmic (Gpd1, P13707); Glycerol-3-phosphate dehydrogenase [NAD(+)], cytoplasmic (Gpd1, Q5DTS5); 1-Acyl-sn-glycerol-3-phosphate acyltransferase epsilon (Agpat5, Q9D1E8); 1-acyl-sn-glycerol-3-phosphate acyltransferase epsilon (Agpat5, Q8CGN6); Phosphatidate cytidylyltransferase 2 (Cds2, Q99L43); Phosphatidate cytidylyltransferase 2 (Cds2, Q6NSU1); CDP-diacylglycerol--glycerol-3-phosphate 3-phosphatidyltransferase, mitochondrial (Pgs1, Q8BHF7); CDP-diacylglycerol--glycerol-3-phosphate 3-phosphatidyltransferase, mitochondrial (Pgs1, Q8R4R7); Phosphatidylglycerophosphatase and protein-tyrosine phosphatase 1 (Ptpmt1, Q66GT5); Phosphatidylglycerophosphatase and protein-tyrosine phosphatase 1 (Ptpmt1, Q9D622); Glycerol-3-phosphate acyltransferase; Cardiolipin synthase

Genes in the diagram
Gpam, Crls1

Metabolites
CDP-DG(18:1(9Z)/14:0); CDP-DG(22:5(7Z,10Z,13Z,16Z,19Z)/16:0); Coenzyme A; Cytidine monophosphate; Cytidine triphosphate; Dihydroxyacetone phosphate; Glycerol 3-phosphate; Hydrogen Ion; LysoPA(18:1(9Z)/0:0); NAD; NADH; Oleoyl-CoA; PA(18:1(9Z)/14:0); PG(16:0/16:0); PGP(18:1(9Z)/14:0); Phosphate; Pyrophosphate; Tetradecanoyl-CoA ; Water

References
PMID 3027100, PMID 3755721, PMID 3015943, PMID 1721057, PMID 16682971, PMID 16141072